One subsystem of SRR9205657.asm1 (Gibbons-Lab/2021_microbiome_course_data), a genome-scale metabolic model of an organism or community that the file does not name: 4 reactions and 2 genes.
The model file names no subsystems; reactions are grouped by the subsystem or pathway that their identifiers have in BiGG, VMH, KEGG or MetaCyc, so a group may be only a fragment of its pathway.

- 4-Amino-5-hydroxymethyl-2-methylpyrimidine + CTP → 4-Amino-2-methyl-5-phosphomethylpyrimidine + CDP + H+ in the cytosol. Hydroxymethylpyrimidine kinase (CTP), encoded by k141_66_5.
- 4-Amino-5-hydroxymethyl-2-methylpyrimidine + UTP → 4-Amino-2-methyl-5-phosphomethylpyrimidine + H+ + UDP in the cytosol. Hydroxymethylpyrimidine kinase (UTP), encoded by k141_66_5.
- 4-Amino-5-hydroxymethyl-2-methylpyrimidine + GTP → 4-Amino-2-methyl-5-phosphomethylpyrimidine + GDP + H+ in the cytosol. Hydroxymethylpyrimidine kinase (GTP), encoded by k141_66_5.
- D-4'-Phosphopantothenate + CTP + L-Cysteine → N-((R)-4-Phosphopantothenoyl)-L-cysteine + CDP + H+ + Phosphate in the cytosol. Phosphopantothenate-cysteine ligase (EC 6.3.2.5), encoded by k141_166_161.

Subsystem: Vitamins and Cofactor Biosynthesis